Vitamin B12 and protoheme metabolism in an organism or community that the file does not name
Subsystem of GCF_040093915.1 (pascalaldo/bigg_models_data), a genome-scale metabolic model of an organism or community that the file does not name. It holds 3 reactions and 2 genes.
The model file names no subsystems; reactions are grouped by the subsystem or pathway that their identifiers have in BiGG, VMH, KEGG or MetaCyc, so a group may be only a fragment of its pathway.

reaction | equation | compartment | EC | gene rule | PMID
P9DH | Menaquinone 8 + Protoporphyrinogen IX -> 4 H+ + Menaquinol 8 + Protoporphyrin | cytosol | - | CLOINNGCF_040093915_14395 | -
SAMU3 | S-Adenosyl-L-methionine + 7 H+ + Uroporphyrinogen III -> S-Adenosyl-L-homocysteine + Precorrin-1 | cytosol | - | CLOINNGCF_040093915_10445 | -
ALMPC | S-Adenosyl-L-methionine + Precorrin-1 -> S-Adenosyl-L-homocysteine + Dihydrosirohydrochlorin + 8 H+ | cytosol | - | CLOINNGCF_040093915_10445 | -